Polyketide sugar unit biosynthesis - Sulfurospirillum diekertiae JPD-1
KEGG pathway sulj00523
Organism: Sulfurospirillum diekertiae JPD-1 (Prokaryotes > Bacteria > Campylobacterota > Sulfurospirillum)
Projected from a reference pathway through KEGG orthologs, so not all of it need apply to this organism.
Class: Metabolism > Metabolism of terpenoids and polyketides

[dTDP-L-Rha biosynthesis, Glc-1P => dTDP-L-Rha (module M00793, complete in this genome)]
Step 1: D-Glucose 1-phosphate => dTDP-glucose. dTTP + D-Glucose 1-phosphate <=> Diphosphate + dTDP-glucose (R02328, EC 2.7.7.24). Catalysed by glucose-1-phosphate thymidylyltransferase: SJPD1_2240.
Step 2: dTDP-glucose => dTDP-4-oxo-6-deoxy-D-glucose. dTDP-glucose <=> dTDP-4-oxo-6-deoxy-D-glucose + H2O (R06513, EC 4.2.1.46). Catalysed by dTDP-glucose 4,6-dehydratase: SJPD1_2239.
Step 3: dTDP-4-oxo-6-deoxy-D-glucose <=> dTDP-4-dehydro-beta-L-rhamnose (R06514, EC 5.1.3.13). Catalysed by dTDP-4-dehydrorhamnose 3,5-epimerase: SJPD1_2237.
Step 4: dTDP-4-dehydro-beta-L-rhamnose => dTDP-L-rhamnose. dTDP-L-rhamnose + NADP+ <=> dTDP-4-dehydro-beta-L-rhamnose + NADPH + H+ (R02777, EC 1.1.1.133). Catalysed by dTDP-4-dehydrorhamnose reductase: SJPD1_2236.

[Modules complete in this genome]
* dTDP-L-Rha biosynthesis, Glc-1P => dTDP-L-Rha (M00793)
